One subsystem of 28131.7 (emmamglass/PATHGENN), a genome-scale metabolic model of Prevotella intermedia: 14 reactions and 18 genes.
The model file names no subsystems; reactions are grouped by the subsystem or pathway that their identifiers have in BiGG, VMH, KEGG or MetaCyc, so a group may be only a fragment of its pathway.
The model names genes by KEGG entries, such as pmuc:ING2E5A_2393. These are probably homologs, not this organism's own genes.

1. NAD diphosphatase, EC 3.6.1.22, 3.6.1.9
   H2O + NAD -> Nicotinamide ribonucleotide + AMP + 2 H+  (cytosol)
   Genes: pmuc:ING2E5A_2393 or pit:PIN17_A1180

2. Atp:Nicotinamide-Nucleotide Adenylyltransferase, Nucleus, EC 2.7.7.1, 2.7.7.18
   ATP + Nicotinamide ribonucleotide <-> NAD + PPi  (cytosol)
   Genes: pit:PIN17_A0293 or vbc:C5Q97_19795

3. Nicotinamide-D-ribonucleotide amidohydrolase, EC 3.5.1.42
   H2O + Nicotinamide ribonucleotide <-> NH3 + Nicotinate ribonucleotide  (cytosol)
   Genes: pit:PIN17_0454

4. Deamino-NAD+ nucleotidohydrolase, EC 3.6.1.22, 3.6.1.9
   H2O + Deamido-NAD <-> Nicotinate ribonucleotide + AMP + 2 H+  (cytosol)
   Genes: pmuc:ING2E5A_2393 or pit:PIN17_A1180

5. Atp:Nicotinamide-Nucleotide Adenylyltransferase, Nucleus, EC 2.7.7.1, 2.7.7.18
   ATP + Nicotinate ribonucleotide -> PPi + Deamido-NAD  (cytosol)
   Genes: pit:PIN17_A0293 or vbc:C5Q97_19795

6. Nad(+) Synthase (Glutamine-Hydrolysing), EC 6.3.5.1
   Deamido-NAD + H2O + ATP + L-Glutamine -> NAD + PPi + AMP + L-Glutamate + 2 H+  (cytosol)
   Genes: pit:PIN17_0152

7. Nicotinate Phosphoribosyltransferase, EC 2.4.2.11
   PPi + Nicotinate ribonucleotide <-> Niacin + PRPP  (cytosol)
   Genes: pit:PIN17_A0536

8. Nicotinate D-ribonucleoside:orthophosphate ribosyltransferase, EC 2.4.2.1
   Nicotinate D-ribonucleoside + Phosphate <-> H+ + Niacin + Ribose 1-phosphate  (cytosol)
   Genes: pit:PIN17_A1802

9. N-Ribosylnicotinamide:orthophosphate ribosyltransferase, EC 2.4.2.1
   Phosphate + N-Ribosylnicotinamide <-> Nicotinamide + H+ + Ribose 1-phosphate  (cytosol)
   Genes: pit:PIN17_A1802

10. Nicotinate D-ribonucleotide phosphohydrolase, EC 3.1.3.5
   H2O + Nicotinate ribonucleotide -> Nicotinate D-ribonucleoside + Phosphate  (cytosol)
   Genes: afs:AFR_42125 or dun:FDZ78_08885 or ble:BleG1_3371 or pit:PIN17_A1035 or gav:C5O27_18825 or pit:PIN17_A0110

11. Nicotinamide ribonucleotide phosphohydrolase, EC 3.1.3.5
   H2O + Nicotinamide ribonucleotide <-> N-Ribosylnicotinamide + Phosphate  (cytosol)
   Genes: afs:AFR_42125 or dun:FDZ78_08885 or ble:BleG1_3371 or pit:PIN17_A1035 or gav:C5O27_18825 or pit:PIN17_A0110

12. Rxnbwi-19.X, EC 2.7.1.23
   ATP + NAD <-> NADP + ADP + H+  (cytosol)
   Genes: pit:PIN17_A0186

13. L-Aspartate Oxidase, EC 1.4.3.16
   O2 + L-Aspartate -> H2O2 + Iminoaspartate  (cytosol)
   Genes: pit:PIN17_A1854

14. Quinolinate Synthase, EC 2.5.1.72
   Glycerone-phosphate + Iminoaspartate -> 2 H2O + Phosphate + H+ + Quinolinate  (cytosol)
   Genes: pit:PIN17_A1853 or saga:M5M_19155

Genes: pit:PIN17_0152, pmuc:ING2E5A_2393, pit:PIN17_A1180, pit:PIN17_A0293, vbc:C5Q97_19795, pit:PIN17_A0536, pit:PIN17_0454, afs:AFR_42125, dun:FDZ78_08885, ble:BleG1_3371, pit:PIN17_A1035, gav:C5O27_18825, pit:PIN17_A0110, pit:PIN17_A1853, saga:M5M_19155, pit:PIN17_A0186, pit:PIN17_A1854, pit:PIN17_A1802

Subsystem: Nicotinate and nicotinamide metabolism